Pyruvate metabolism in Acinetobacter baumannii WC 348
Subsystem of AGORA2 Acinetobacter baumannii WC 348, a genome-scale metabolic model of Acinetobacter baumannii WC 348, version 2.01. It holds 18 reactions and 27 genes.

reaction | equation | compartment | EC | gene rule | PMID
AACGLYDH: aldehyde dehydrogenase (aminoacetaldehyde, nad[c]) | Aminoacetaldehyde + H2O + NAD+ ⇌ Glycine + 2 H+ + NADH | cytosol | 1.2.1.3 | ACINWC348_RS18790 or ACINWC348_RS05495 or ACINWC348_RS18980 or ACINWC348_RS17225 or ACINWC348_RS22730 or ACINWC348_RS14495 or ACINWC348_RS07670 | -
ACKr: acetate kinase | Acetate + ATP ⇌ Acetyl phosphate + ADP | cytosol | 2.7.2.1 | ACINWC348_RS14325 | -
PTAr: phosphotransacetylase | Acetyl-CoA + phosphate ⇌ Acetyl phosphate + CoA | cytosol | 2.3.1.8 | ACINWC348_RS14330 | -
AKGS: 2-Oxogluterate synthase | CO2 + NADH + Succinyl-CoA → 2-Oxoglutarate + CoA + NAD+ | cytosol | 1.2.4.2, 1.8.1.4, 2.3.1.61 | ACINWC348_RS21665 or ACINWC348_RS21675 or ACINWC348_RS21670 | -
ALCD19: alcohol dehydrogenase (glycerol) | D-Glyceraldehyde + H+ + NADH ⇌ Glycerol + NAD+ | cytosol | 1.1.1.1 | ACINWC348_RS17210 or ACINWC348_RS16925 or ACINWC348_RS12340 or ACINWC348_RS21590 or ACINWC348_RS18740 or ACINWC348_RS08960 | -
L_LACD: L-Lactate dehydrogenase, irreversible | 2 Ferricytochrome c + L-lactate → 2 Ferrocytochrome C + 2 H+ + Pyruvate | cytosol | - | ACINWC348_RS15980 | -
LDH_D: D-Lactate Dehydrogenase | D-lactate + NAD+ ⇌ H+ + NADH + Pyruvate | cytosol | 1.1.1.28 | ACINWC348_RS15975 | -
PYRDC: pyruvate decarboxylase | H+ + Pyruvate → Acetaldehyde + CO2 | cytosol | 4.1.1.1 | ACINWC348_RS18970 | -
ACALD: acetaldehyde dehydrogenase (acetylating) | Acetaldehyde + CoA + NAD+ ⇌ Acetyl-CoA + H+ + NADH | cytosol | 1.2.1.10 | - | -
ACCOACL: Acetyl-CoA:carbon-dioxide ligase (ADP-forming) | Acetyl-CoA + Carboxybiotin-carboxyl-carrier protein → Holocarboxylase (biotin covalent bound to Lys residue of apoC) + Malonyl-CoA | cytosol | 6.4.1.2 | ACINWC348_RS20150 and ACINWC348_RS04920 | -
L_LACD2: L-Lactate dehydrogenase (ubiquinone) | L-lactate + Ubiquinone-8 → Pyruvate + Ubiquinol-8 | cytosol | 1.1.2.3 | ACINWC348_RS15980 | -
L_LACD3: L-Lactate dehydrogenase (menaquinone) | L-lactate + Menaquinone 8 → Menaquinol 8 + Pyruvate | cytosol | 1.1.2.3 | ACINWC348_RS15980 | -
ME2: Malic Enzyme (NADP) | L-malate + NADP+ → CO2 + NADPH + Pyruvate | cytosol | 1.1.1.40 | ACINWC348_RS18455 | -
PPCr: phosphoenolpyruvate carboxylase, reversible | H+ + Oxaloacetate + phosphate ⇌ CO2 + H2O + Phosphoenolpyruvate | cytosol | 4.1.1.31 | ACINWC348_RS08890 | -
D_LACD: D-Lactate dehydrogenase irreversible | 2 Ferricytochrome c + D-lactate → 2 Ferrocytochrome C + 2 H+ + Pyruvate | cytosol | 1.1.2.4, 1.1.2.5 | ACINWC348_RS15975 | -
GLYOX: Hydroxyacylglutathione Hydrolase | H2O + (R)-S-lactoylglutathionate(1-) → Reduced glutathione + H+ + D-lactate | cytosol | 3.1.2.6 | ACINWC348_RS17680 | -
LGTHL: Lactoylglutathione Lyase | Reduced glutathione + methylglyoxal → (R)-S-lactoylglutathionate(1-) | cytosol | 4.4.1.5 | ACINWC348_RS18860 | -
LDH_D2: D-lactate dehydrogenase | D-lactate + Ubiquinone-8 → Pyruvate + Ubiquinol-8 | cytosol | 1.1.2.4 | ACINWC348_RS15975 | -